Methane metabolism in Hoylesella enoeca
Subsystem of 76123.5 (emmamglass/PATHGENN), a genome-scale metabolic model of Hoylesella enoeca. It holds 3 reactions and 4 genes.
The model file names no subsystems; reactions are grouped by the subsystem or pathway that their identifiers have in BiGG, VMH, KEGG or MetaCyc, so a group may be only a fragment of its pathway.
Gene identifiers with a prefix, such as peo:AS203_00030, appear to be sequence matches in KEGG and can belong to other species.

1. Fructose-Bisphosphate Aldolase, Putative (rxn31335_c), EC 4.1.2.13
   Glyceraldehyde3-phosphate + Glycerone-phosphate <=> D-fructose-1,6-bisphosphate  (cytosol)
   Genes: peo:AS203_00030 or peo:AS203_01630

2. Phosphofructokinase (rxn34257_c), EC 2.7.1.11
   ATP + D-fructose-6-phosphate <=> ADP + H+ + D-fructose-1,6-bisphosphate  (cytosol)
   Genes: peo:AS203_05040

3. 5,10-methylenetetrahydromethanopterin:glycine hydroxymethyltransferase (rxn15964_c), EC 2.1.2.-, 2.1.2.1
   H4MPT + L-Serine <=> 5,10-Methylenetetrahydromethanopterin + H2O + Glycine  (cytosol)
   Genes: peo:AS203_06780